Channel-type facilitator in an organism or community that the file does not name
Subsystem of SRR9220022.asm1 (Gibbons-Lab/2021_microbiome_course_data), a genome-scale metabolic model of an organism or community that the file does not name. It holds 3 reactions and 7 genes.
The model file names no subsystems; reactions are grouped by the subsystem or pathway that their identifiers have in BiGG, VMH, KEGG or MetaCyc, so a group may be only a fragment of its pathway.

reaction | equation | compartment | EC | gene rule | PMID
Kt3r: Potassium transport out via proton antiport | H+ [extracellular space] + Potassium [cytosol] → H+ [cytosol] + Potassium [extracellular space] | several | - | k141_999_31 | -
NARK: Nitrite transport, extracellular | Nitrite [cytosol] ⇌ Nitrite [extracellular space] | several | - | k141_671_3 | -
r2465_1: Cation Diffusion Facilitator (Cdf) Tcdb:2.A.4.2.3 | Zinc [extracellular space] → Zinc [cytosol] | several | - | k141_170_77 or k141_241_9 or k141_882_48 or k141_974_104 or k141_987_42 | -

Genes: k141_999_31, k141_671_3, k141_170_77, k141_241_9, k141_882_48, k141_974_104, k141_987_42